One subsystem of The Consensus Genome-Scale Metabolic Model of Kluyveromyces marxianus (LabFisUFV/KmarxianusEthanol), a genome-scale metabolic model of Kluyveromyces marxianus: 21 reactions and 15 genes.

1. Cytochrome c apocytochrome-c-lyase, EC 4.4.1.17
   ferroheme b + apocytochrome c + 1.4995 prot_W0TK60 => cytochrome c  (cytoplasm)
   Genes: CYC3 [KLMA_80238]

2. Cytochrome c apocytochrome-c-lyase, EC 4.4.1.17
   ferroheme b + apocytochrome c + 1.38938 prot_W0TDN5 => cytochrome c  (cytoplasm)
   Genes: CYT2 [KLMA_60164]

3. protoheme IX farnesyltransferase, EC 2.5.1.-
   farnesyl diphosphate + 2 H+ + H2O + ferroheme b + 49.9076 prot_W0T9N5 => diphosphate + heme o  (cytoplasm)
   Genes: COX10 [KLMA_30468]

4. heme o[c]<=>heme a[c]
   H2O + heme o + 2.51841 prot_W0T6R0 => 4 H+ + heme a  (cytoplasm)
   Genes: COX15 [KLMA_20033]

5. heme o[c]<=>heme a[c] (reversible)
   4 H+ + heme a + 2.51841 prot_W0T6R0 => H2O + heme o  (cytoplasm)
   Genes: COX15 [KLMA_20033]

6. 5-aminolevulinate hydro-lyase (adding 5-aminolevulinate and cyclizing; porphobilinogen-forming), EC 4.2.1.24
   2 5-aminolevulinate [mitochondrion] + 43.6552 prot_W0T6R3 [cytoplasm] => 2 H+ [mitochondrion] + 2 H2O [mitochondrion] + porphobilinogen [mitochondrion]
   Genes: HEM2 [KLMA_20290]

7. porphobilinogen:(4-[2-carboxyethyl]-3-[carboxymethyl]pyrrol-2-yl)methyltransferase (hydrolysing);, EC 2.5.1.61
   4 H+ [mitochondrion] + H2O [mitochondrion] + 4 porphobilinogen [mitochondrion] + 33.8096 prot_W0TAL0 [cytoplasm] => 4 ammonium [mitochondrion] + preuroporphyrinogen [mitochondrion]
   Genes: HEM3 [KLMA_30526]

8. Hydroxymethylbilane hydro-lyase(cyclizing), EC 4.2.1.75
   preuroporphyrinogen [mitochondrion] + 166.896 prot_W0T4H7 [cytoplasm] => H2O [mitochondrion] + uroporphyrinogen III [mitochondrion]
   Genes: HEM4 [KLMA_10316]

9. Hydroxymethylbilane hydro-lyase(cyclizing) (reversible), EC 4.2.1.75
   H2O [mitochondrion] + uroporphyrinogen III [mitochondrion] + 300.533 prot_W0T4H7 [cytoplasm] => preuroporphyrinogen [mitochondrion]
   Genes: HEM4 [KLMA_10316]

10. S-adenosyl-L-methionine:uroporphyrin-III C-methyltransferase, EC 2.1.1.107
   2 S-adenosyl-L-methionine [mitochondrion] + uroporphyrinogen III [mitochondrion] + 5.66825 prot_W0T805 [cytoplasm] => 2 H+ [mitochondrion] + 2 S-adenosyl-L-homocysteine [mitochondrion] + precorrin-2 [mitochondrion]
   Genes: MET1 [KLMA_30250]

11. S-Adenosyl-L-methionine:uroporphyrin-III C-methyltransferase, EC 1.3.1.76
   NAD [mitochondrion] + precorrin-2 [mitochondrion] + 3.30688 prot_W0T3A2 [cytoplasm] => H+ [mitochondrion] + NADH [mitochondrion] + sirohydrochlorin [mitochondrion]
   Genes: MET8 [KLMA_10243]

12. S-Adenosyl-L-methionine:uroporphyrin-III C-methyltransferase (reversible), EC 4.99.1.4
   iron [mitochondrion] + sirohydrochlorin [mitochondrion] + 6.22015 prot_W0T3A2 [cytoplasm] => 2 H+ [mitochondrion] + siroheme [mitochondrion]
   Genes: MET8 [KLMA_10243]

13. S-Adenosyl-L-methionine:uroporphyrin-III C-methyltransferase, EC 4.99.1.4
   2 H+ [mitochondrion] + siroheme [mitochondrion] + 1.46581 prot_W0T3A2 [cytoplasm] => iron [mitochondrion] + sirohydrochlorin [mitochondrion]
   Genes: MET8 [KLMA_10243]

14. protoheme ferro-lyase (protoporphyrin-forming), EC 4.99.1.1
   iron [mitochondrion] + protoporphyrin [mitochondrion] + 4.56378 prot_W0T997 [cytoplasm] => ferroheme b [mitochondrion] + 2 H+ [mitochondrion]
   Genes: HEM15 [KLMA_40178]

15. Cytochrome c apocytochrome-c-lyase, EC 4.4.1.17
   ferroheme b [mitochondrion] + apocytochrome c [mitochondrion] + 1.4995 prot_W0TK60 [cytoplasm] => cytochrome c [mitochondrion]
   Genes: CYC3 [KLMA_80238]

16. Uroporphyrinogen-III carboxy-lyase, EC 4.1.1.37
   4 H+ [mitochondrion] + uroporphyrinogen III [mitochondrion] + 1.60674 prot_W0T965 [cytoplasm] => 4 CO2 [mitochondrion] + coproporphyrinogen III [mitochondrion]
   Genes: HEM12 [KLMA_20181]

17. Coproporphyrinogen:oxygen oxidoreductase(decarboxylating), EC 1.3.3.3
   2 H+ [mitochondrion] + oxygen [mitochondrion] + coproporphyrinogen III [mitochondrion] + 44.405 prot_W0TDD9 [cytoplasm] => 2 CO2 [mitochondrion] + 2 H2O [mitochondrion] + protoporphyrinogen [mitochondrion]
   Genes: HEM13 [KLMA_40115]

18. protoporphyrinogen-IX:oxygen oxidoreductase, EC 1.3.3.4
   3 oxygen [mitochondrion] + protoporphyrinogen [mitochondrion] + 8.03006 prot_W0TH65 [cytoplasm] => 3 hydrogen peroxide [mitochondrion] + protoporphyrin [mitochondrion]
   Genes: HEM14 [KLMA_70313]

19. Coproporphyrinogen:oxygen oxidoreductase(decarboxylating), EC 1.3.3.3
   coproporphyrinogen III + 2 H+ + oxygen + 44.405 prot_W0TDD9 => 2 CO2 + 2 H2O + protoporphyrinogen  (cytoplasm)
   Genes: HEM13 [KLMA_40115]

20. L-glutamate:tRNA(Glu) ligase (AMP-forming), EC 6.1.1.17, 6.1.1.24
   ATP [mitochondrion] + L-glutamate [mitochondrion] + tRNA(Glu), mitochondrial [mitochondrion] + 3.34554 prot_W0TD23 [cytoplasm] => AMP [mitochondrion] + diphosphate [mitochondrion] + Glu-tRNA(Glu) [mitochondrion]
   Genes: GUS1 [KLMA_30709]

21. L-glutamate:tRNA(Glu) ligase (AMP-forming), EC 6.1.1.17, 6.1.1.24
   ATP [mitochondrion] + L-glutamate [mitochondrion] + tRNA(Glu), mitochondrial [mitochondrion] + 1.99149 prot_W0T9R1 [cytoplasm] => AMP [mitochondrion] + diphosphate [mitochondrion] + Glu-tRNA(Glu) [mitochondrion]
   Genes: MSE1 [KLMA_20351]

Subsystem: Porphyrin and chlorophyll metabolism